# D-Glucarate and D-Galactarate Degradation (SMP0392783, PW402511)

Organism: Escherichia coli O6:H1 (strain CFT073 / ATCC 700928 / UPEC)
Category: Metabolite Pathway / Metabolic
Propagated by homology from SMP0000816

## Summary
Galactarate is a naturally occurring dicarboxylic acid analog of D-galactose. E. coli can use both diacid sugars galactarate and D-glucarate as the sole source of carbon for growth. The initial step in the degradation of galactarate is its dehydration to 5-dehydro-4-deoxy-D-glucarate(2--) by galactarate dehydratase. Glucaric acid can also be dehydrated by a glucarate dehydratase resulting in water and 5-dehydro-4-deoxy-D-glucarate(2--). The 5-dehydro-4-deoxy-D-glucarate(2--) is then metabolized by a alpha-dehydro-beta-deoxy-D-glucarate aldolase resulting in pyruvic acid and a tartonate semialdehyde. Pyruvic acid interacts with coenzyme A through a NAD driven Pyruvate dehydrogenase complex resulting in a carbon dioxide, an NADH and an acetyl-CoA. The tartronate semialdehyde interacts with a hydrogen ion through a NADPH driven tartronate semialdehyde reductase resulting in a NADP and a glyceric acid. The glyceric acid is phosphorylated by an ATP-driven glycerate kinase 2 resulting in an ADP, a hydrogen ion and a 2-phosphoglyceric acid. The latter compound is dehydrated by an enolase resulting in the release of water and a phosphoenolpyruvic acid. The phosphoenolpyruvic acid interacts with a hydrogen ion through an ADP driven pyruvate kinase resulting in an ATP and a pyruvic acid. The pyruvic acid then interacts with water and an ATP through a phosphoenolpyruvate synthetase resulting in the release of a hydrogen ion, a phosphate, an AMP and a Phosphoenolpyruvic acid.

## References
PMID 9278503, PMID 16738553, PMID 2407727, PMID 1705543, PMID 9205837, PMID 4942326, PMID 2513001, PMID 16516921, PMID 2674937, PMID 9023191, PMID 9097039, PMID 9097040